Pyrimidine catabolism in Escherichia coli P0304777 1
Subsystem of AGORA2 Escherichia coli P0304777 1, a genome-scale metabolic model of Escherichia coli P0304777 1, version 2.01. It holds 12 reactions and 7 genes.

reaction | equation | compartment | EC | gene rule | PMID
CSND: Cytosine Deaminase | cytosine + H2O + H+ → Ammonium + uracil | cytosol | 3.5.4.1 | ECP03047771_RS01400 | -
PYNP2r: Pyrimidine-Nucleoside Phosphorylase (Uracil) | phosphate + Uridine ⇌ alpha-D-Ribose 1-phosphate + uracil | cytosol | 2.4.2.2, 2.4.2.3 | ECP03047771_RS21440 | -
DUTPDP: DUTP Diphosphatase | dUTP + H2O → dUMP + H+ + Diphosphate | cytosol | 3.6.1.-, 3.6.1.23, 3.6.1.9 | ECP03047771_RS20205 | -
NTD1: 5-Nucleotidase (dUMP) | dUMP + H2O → Deoxyuridine + phosphate | cytosol | 3.1.3.5, 3.1.3.89 | ECP03047771_RS02105 or ECP03047771_RS15205 | -
MCSNAH1r: 5-Methylcytosine aminohydrolase | 5-Methylcytosine + H2O + H+ → Ammonium + Thymine | cytosol | 3.5.4.1 | ECP03047771_RS01400 | -
TMDPP: Thymidine Phosphorylase | phosphate + Thymidine ⇌ 2-Deoxy-D-ribose 1-phosphate + Thymine | cytosol | 2.4.2.2, 2.4.2.4 | ECP03047771_RS24400 | -
NTD2: 5-Nucleotidase (UMP) | H2O + UMP → phosphate + Uridine | cytosol | 3.1.3.5 | ECP03047771_RS02105 | -
NTD3: 5-Nucleotidase (dCMP) | dCMP + H2O → Deoxycytidine + phosphate | cytosol | 3.1.3.5, 3.1.3.89 | ECP03047771_RS02105 | -
DCYTD: Deoxycytidine Deaminase | Deoxycytidine + H2O + H+ → Deoxyuridine + Ammonium | cytosol | 3.5.4.5 | ECP03047771_RS12020 | -
NTD4: 5-Nucleotidase (CMP) | CMP + H2O → Cytidine + phosphate | cytosol | 3.1.3.5, 3.1.3.91 | ECP03047771_RS02105 | -
CYTD: Cytidine Deaminase | Cytidine + H2O + H+ → Ammonium + Uridine | cytosol | 3.5.4.5 | ECP03047771_RS12020 | -
NTD5: 5-Nucleotidase (dTMP) | dTMP + H2O → phosphate + Thymidine | cytosol | 3.1.3.35, 3.1.3.5, 3.1.3.89 | ECP03047771_RS02105 | -

Genes: ECP03047771_RS01400, ECP03047771_RS12020, ECP03047771_RS20205, ECP03047771_RS02105, ECP03047771_RS15205, ECP03047771_RS21440, ECP03047771_RS24400